Cardiolipin Biosynthesis CL(16:1(8Z)/18:1(8Z)/16:1(8Z)/18:2(9Z,12Z)) (SMP0283624)

Organism: Mus musculus
Category: Metabolite Pathway / Metabolic
Propagated by homology from SMP0209300

Summary
Cardiolipin (CL) is an important component of the inner mitochondrial membrane where it constitutes about 20% of the total lipid composition. It is essential for the optimal function of numerous enzymes that are involved in mitochondrial energy metabolism (Wikipedia). Cardiolipin biosynthesis occurs mainly in the mitochondria, but there also exists an alternative synthesis route for CDP-diacylglycerol that takes place in the endoplasmic reticulum. This second route may supplement this pathway. All membrane-localized enzymes are coloured dark green in the image. First, dihydroxyacetone phosphate (or glycerone phosphate) from glycolysis is used by the cytosolic enzyme glycerol-3-phosphate dehydrogenase [NAD(+)] to synthesize sn-glycerol 3-phosphate. Second, the mitochondrial outer membrane enzyme glycerol-3-phosphate acyltransferase esterifies an acyl-group to the sn-1 position of sn-glycerol 3-phosphate to form 1-acyl-sn-glycerol 3-phosphate (lysophosphatidic acid or LPA). Third, the enzyme 1-acyl-sn-glycerol-3-phosphate acyltransferase converts LPA into phosphatidic acid (PA or 1,2-diacyl-sn-glycerol 3-phosphate) by esterifying an acyl-group to the sn-2 position of the glycerol backbone. PA is then transferred to the inner mitochondrial membrane to continue cardiolipin synthesis. Fourth, magnesium-dependent phosphatidate cytidylyltransferase catalyzes the conversion of PA into CDP-diacylglycerol. Fifth, CDP-diacylglycerol--glycerol-3-phosphate 3-phosphatidyltransferase synthesizes phosphatidylglycerophosphate (PGP). Sixth, phosphatidylglycerophosphatase and protein-tyrosine phosphatase dephosphorylates PGP to form phosphatidylglycerol (PG). Last, cardiolipin synthase catalyzes the synthesis of cardiolipin by transferring a phosphatidyl group from a second CDP-diacylglycerol to PG. It requires a divalent metal cation cofactor.

References
PMID 3027100, PMID 3755721, PMID 3015943, PMID 1721057, PMID 16682971, PMID 16141072